One subsystem of KBase model GCF_000021325.1, a genome-scale metabolic model of Gluconacetobacter diazotrophicus PA1 5: 5 reactions and 10 genes.
The model file names no subsystems; reactions are grouped by the subsystem or pathway that their identifiers have in BiGG, VMH, KEGG or MetaCyc, so a group may be only a fragment of its pathway.

- ATP + Glycine + gamma-Glutamylcysteine -> ADP + Phosphate + GSH + H+ in the cytosol. gamma-L-Glutamyl-L-cysteine:glycine ligase (ADP-forming) (EC 6.3.2.3), encoded by gshB.
- H2O + GSH <-> L-Glutamate + Cys-Gly in the cytosol. glutathione gamma-glutamylaminopeptidase (EC 2.3.2.2, 3.4.19.13), encoded by GDIA_RS01130 and ggt and GDIA_RS02595.
- ATP + L-Glutamate + L-Cysteine -> ADP + Phosphate + H+ + gamma-Glutamylcysteine in the cytosol. L-Glutamate:L-cysteine gamma-ligase (ADP-forming) (EC 6.3.2.2), encoded by GDIA_RS15605.
- H2O + Cys-Gly <-> Glycine + L-Cysteine in the cytosol. L-cysteinylglycine dipeptidase (EC 3.4.11.1, 3.4.11.2, 3.4.11.23), encoded by map or GDIA_RS15295 or GDIA_RS16225 or GDIA_RS01295 or GDIA_RS16225.
- NADP + 2 GSH <-> NADPH + H+ + Oxidized glutathione in the cytosol. glutathione:NADP+ oxidoreductase (EC 1.6.4.2, 1.8.1.7), encoded by gorA.

Genes: gshB, GDIA_RS15605, map, GDIA_RS15295, GDIA_RS16225, GDIA_RS01295, GDIA_RS01130, ggt, GDIA_RS02595, gorA

Subsystem: Glutathione metabolism